One subsystem of 23973 (SBRG/Pseudomonas_putida_GEMs), a genome-scale metabolic model of an organism or community that the file does not name: 4 reactions and 3 genes.
The model file names no subsystems; reactions are grouped by the subsystem or pathway that their identifiers have in BiGG, VMH, KEGG or MetaCyc, so a group may be only a fragment of its pathway.

reaction | equation | compartment | EC | gene rule | PMID
Aminoacetoneoxygen oxidoreductase deaminating flavin containing | Aminoacetone + H2O + O2 -> Hydrogen peroxide + Methylglyoxal + Ammonium | cytosol | 1.4.3.21, 1.4.3.4, 1.4.3.6 | - | -
lactoylglutathione lyase | Reduced glutathione + Methylglyoxal -> (R)-S-Lactoylglutathione | cytosol | 4.4.1.5 | PP_3766 | -
hydroxyacylglutathione hydrolase | H2O + (R)-S-Lactoylglutathione -> Reduced glutathione + H+ + D-Lactate | cytosol | 3.1.2.6 | PP_4144 | -
Methylglyoxal synthase | Dihydroxyacetone phosphate -> Methylglyoxal + Phosphate | cytosol | 4.2.3.3 | 31800_03854 | -

Genes: PP_4144, PP_3766, 31800_03854

Subsystem: Methylglyoxal Metabolism